ptrich_4.1 (samseaver/Biochem_Informed_Mechanistic_Gradient_Opt): Glyoxylate and dicarboxylate metabolism
Organism: an organism or community that the file does not name
3 reactions and 8 genes.
The model file names no subsystems; reactions are grouped by the subsystem or pathway that their identifiers have in BiGG, VMH, KEGG or MetaCyc, so a group may be only a fragment of its pathway.

1. D-Ribulose 1,5-bisphosphate carboxy-lyase (dimerizing) (rxn02251_d0), EC 4.1.1.-, 4.1.1.39
   O2 + D-Ribulose 1,5-bisphosphate → 2 H+ + 3-Phosphoglycerate + 2-Phosphoglycolate  (stroma)
   Genes: Potri.017G114600 or Potri.004G100000

2. 2-Phosphoglycolate phosphohydrolase (rxn00980_d0), EC 3.1.3.18
   H2O + 2-Phosphoglycolate → Phosphate + Glycolate  (stroma)
   Genes: Potri.010G180400 or Potri.016G004200 or Potri.008G077400

3. (S)-2-Hydroxy-acid:oxygen 2-oxidoreductase (rxn00333_d0), EC 1.1.3.15
   O2 + Glycolate → H2O2 + Glyoxalate  (stroma)
   Genes: Potri.011G112700 or Potri.001G394400 or Potri.004G065200